# Valine, leucine and isoleucine degradation - Corynebacterium pseudotuberculosis CS_10
KEGG pathway cpsu00280
Organism: Corynebacterium pseudotuberculosis CS_10 (Prokaryotes > Bacteria > Actinomycetota > Corynebacterium)
Genes are placed on KEGG's reference pathway by orthology. The organism may not use every step.
Class: Metabolism > Amino acid metabolism

## Propanoyl-CoA metabolism, propanoyl-CoA => succinyl-CoA (module M00741, complete in this genome)
(1) Propanoyl-CoA => (S)-Methylmalonyl-CoA. ATP + Propanoyl-CoA + HCO3- <=> ADP + Orthophosphate + (S)-Methylmalonyl-CoA (R01859, EC 6.4.1.3). Catalysed by acetyl-CoA/propionyl-CoA/long-chain acyl-CoA carboxylase, biotin carboxylase, biotin carboxyl carrier protein: CPTB_00510; propionyl-CoA/long-chain acyl-CoA carboxylase carboxyl transferase subunit: CPTB_00497, CPTB_00498; acyl-CoA carboxylase epsilon subunit: CPTB_00500.
(2) (S)-Methylmalonyl-CoA <=> (R)-Methylmalonyl-CoA. (R)-Methylmalonyl-CoA <=> (S)-Methylmalonyl-CoA (R02765, EC 5.1.99.1). Catalysed by methylmalonyl-CoA/ethylmalonyl-CoA epimerase: CPTB_00122.
(3) (R)-Methylmalonyl-CoA <=> Succinyl-CoA (R00833, EC 5.4.99.2). Catalysed by methylmalonyl-CoA mutase: CPTB_02123, CPTB_02124.

## Further reactions
* L-Leucine <=> 4-Methyl-2-oxopentanoate. L-Leucine + 2-Oxoglutarate <=> 4-Methyl-2-oxopentanoate + L-Glutamate (R01090, EC 2.6.1.42). Catalysed by branched-chain amino acid aminotransferase: CPTB_01742.
* Enzyme N6-(dihydrolipoyl)lysine => Enzyme N6-(lipoyl)lysine. Enzyme N6-(dihydrolipoyl)lysine + NAD+ <=> Enzyme N6-(lipoyl)lysine + NADH + H+ (R07618, EC 1.8.1.4). Catalysed by dihydrolipoyl dehydrogenase: CPTB_00761.
* (S)-3-Hydroxyisobutyrate <=> (S)-Methylmalonate semialdehyde. (S)-3-Hydroxyisobutyrate + NAD+ <=> (S)-Methylmalonate semialdehyde + NADH + H+ (R05066, EC 1.1.1.31). Catalysed by 3-hydroxyisobutyrate dehydrogenase: CPTB_00721, CPTB_00856.
* L-Valine <=> 3-Methyl-2-oxobutanoic acid. L-Valine + 2-Oxoglutarate <=> 3-Methyl-2-oxobutanoic acid + L-Glutamate (R01214, EC 2.6.1.42). Catalysed by branched-chain amino acid aminotransferase: CPTB_01742.
* L-Isoleucine <=> (S)-3-Methyl-2-oxopentanoic acid. L-Isoleucine + 2-Oxoglutarate <=> (S)-3-Methyl-2-oxopentanoic acid + L-Glutamate (R02199, EC 2.6.1.42). Catalysed by branched-chain amino acid aminotransferase: CPTB_01742.

## Modules complete in this genome
* Propanoyl-CoA metabolism, propanoyl-CoA => succinyl-CoA (M00741)
